Pathway: Oxidative phosphorylation - Salmonella enterica subsp. enterica serovar Tennessee
KEGG pathway senc00190
Organism: Salmonella enterica subsp. enterica serovar Tennessee (Prokaryotes > Bacteria > Enterobacteria > Salmonella)
The steps and any description are KEGG's general ones. This genome's genes are matched to them by orthology.
Class: Metabolism > Energy metabolism

Reactions
Succinate + Quinone => Fumarate + Hydroquinone. Quinone + Succinate <=> Hydroquinone + Fumarate (R02164, EC 1.3.5.1). Catalysed by succinate dehydrogenase flavoprotein subunit: sdhA (SEET0819_10580); succinate dehydrogenase iron-sulfur subunit: sdhB (SEET0819_10585); succinate dehydrogenase cytochrome b subunit: sdhC (SEET0819_10570); succinate dehydrogenase membrane anchor subunit: sdhD (SEET0819_10575); succinate dehydrogenase flavoprotein subunit: SEET0819_05590; succinate dehydrogenase iron-sulfur subunit: SEET0819_05585; succinate dehydrogenase subunit C: SEET0819_05580; succinate dehydrogenase subunit D: SEET0819_05575.
Ubiquinone + NADH + H+ => Ubiquinol + NAD+. Ubiquinone + NADH + H+ + 4 H+ <=> Ubiquinol + NAD+ + 4 H+ (R11945, EC 7.1.1.2). Catalysed by NADH-quinone oxidoreductase subunit A: SEET0819_18735; NADH-quinone oxidoreductase subunit B: SEET0819_18730; NADH-quinone oxidoreductase subunit E: SEET0819_18720; NADH-quinone oxidoreductase subunit F: SEET0819_18715; NADH-quinone oxidoreductase subunit G: SEET0819_18710; NADH-quinone oxidoreductase subunit H: SEET0819_18705; NADH-quinone oxidoreductase subunit I: SEET0819_18700; NADH-quinone oxidoreductase subunit J: SEET0819_18695; NADH-quinone oxidoreductase subunit K: SEET0819_18690; NADH-quinone oxidoreductase subunit L: SEET0819_18685; NADH-quinone oxidoreductase subunit M: SEET0819_18680; NADH-quinone oxidoreductase subunit N: SEET0819_18675; NADH-quinone oxidoreductase subunit C/D: SEET0819_18725.

Other genes on the map
SEET0819_12700: NADH dehydrogenase [K03885; EC 1.6.5.9]
SEET0819_09155: protoheme IX farnesyltransferase [K02257; EC 2.5.1.141]
SEET0819_09160: cytochrome o ubiquinol oxidase subunit IV [K02300]
SEET0819_09165: cytochrome o ubiquinol oxidase subunit III [K02299]
SEET0819_09170: cytochrome o ubiquinol oxidase subunit I [K02298; EC 7.1.1.3]
SEET0819_09175: cytochrome o ubiquinol oxidase subunit II [K02297; EC 7.1.1.3]
SEET0819_08755: cytochrome D ubiquinol oxidase subunit I [K00425; EC 7.1.1.7]
SEET0819_10635: cytochrome d terminal oxidase subunit 1 [K00425; EC 7.1.1.7]
SEET0819_15710: cytochrome d terminal oxidase subunit 1 [K00425; EC 7.1.1.7]
SEET0819_08760: ubiquinol oxidase subunit II [K00426; EC 7.1.1.7]
SEET0819_10640: cytochrome d ubiquinol oxidase subunit 2 [K00426; EC 7.1.1.7]
SEET0819_15715: cytochrome d ubiquinol oxidase subunit 2 [K00426; EC 7.1.1.7]
SEET0819_03195: ATP F0F1 synthase subunit alpha [K02111; EC 7.1.2.2, 7.2.2.1]
SEET0819_03185: ATP synthase F0F1 subunit beta [K02112; EC 7.1.2.2, 7.2.2.1]
SEET0819_03190: ATP F0F1 synthase subunit gamma [K02115]
SEET0819_03200: ATP F0F1 synthase subunit delta [K02113]
atpC (SEET0819_03180): ATP synthase F0F1 subunit epsilon [K02114]
SEET0819_03215: ATP synthase F0F1 subunit A [K02108]
SEET0819_03205: ATP F0F1 synthase subunit B [K02109]
SEET0819_03210: ATP F0F1 synthase subunit C [K02110]
SEET0819_05940: inorganic pyrophosphatase [K01507; EC 3.6.1.1]
SEET0819_19965: polyphosphate kinase [K00937; EC 2.7.4.1]

Modules complete in this genome
Fumarate reductase, prokaryotes (M00150)
NADH:quinone oxidoreductase, prokaryotes (M00144)
Succinate dehydrogenase, prokaryotes (M00149)
Cytochrome o ubiquinol oxidase (M00417)
F-type ATPase, prokaryotes and chloroplasts (M00157)
